De Novo Triacylglycerol Biosynthesis TG(18:3(9Z,12Z,15Z)/22:5(7Z,10Z,13Z,16Z,19Z)/18:3(9Z,12Z,15Z)) (SMP0157938)

Organism: Bos taurus
Category: Metabolite Pathway / Metabolic
Propagated by homology from SMP0025756

Summary
A triglyceride (TG, triacylglycerol, TAG, or triacylglyceride) is an ester derived from glycerol and three fatty acids. Triglycerides are the main constituents of body fat in humans and other animals, as well as vegetable fat. They are also present in the blood to enable the bidirectional transference of adipose fat and blood glucose from the liver, and are a major component of human skin oils. (Wikipedia) De novo biosynthesis of triglycerides is also known as the phosphatidic acid pathway, and it is mainly associated with the liver and adipose tissue. All membrane-localized enzymes are coloured dark green in the image. First, dihydroxyacetone phosphate (or glycerone phosphate) from glycolysis is used by the cytosolic enzyme glycerol-3-phosphate dehydrogenase [NAD(+)] to synthesize sn-glycerol 3-phosphate. Second, the mitochondrial outer membrane enzyme glycerol-3-phosphate acyltransferase esterifies an acyl-group to the sn-1 position of sn-glycerol 3-phosphate to form 1-acyl-sn-glycerol 3-phosphate (lysophosphatidic acid or LPA). The next three steps are localized to the endoplasmic reticulum membrane. The enzyme 1-acyl-sn-glycerol-3-phosphate acyltransferase converts LPA into phosphatidic acid (1,2-diacyl-sn-glycerol 3-phosphate) by esterifying an acyl-group to the sn-2 position of the glycerol backbone. Next, magnesium-dependent phosphatidate phosphatase catalyzes the conversion of phosphatidic acid into diacylglycerol. Last, the enzyme diacylglycerol O-acyltransferase synthesizes triacylglycerol from diacylglycerol and a fatty acyl-CoA.

Reactions among these elements
1. Dihydroxyacetone phosphate + NADH => Glycerol 3-phosphate + NAD; enzyme: Glycerol-3-phosphate dehydrogenase [NAD(+)], cytoplasmic (GPD1)
2. α-Linolenoyl-CoA + Glycerol 3-phosphate => Coenzyme A + LysoPA(18:3(9Z,12Z,15Z)/0:0); enzyme: Glycerol-3-phosphate acyltransferase (GNPAT)
3. LysoPA(18:3(9Z,12Z,15Z)/0:0) + Clupanodonoyl-CoA => Coenzyme A + PA(18:3(9Z,12Z,15Z)/22:5(7Z,10Z,13Z,16Z,19Z)); enzyme: 1-Acyl-sn-glycerol-3-phosphate acyltransferase (AGPAT1)
4. PA(18:3(9Z,12Z,15Z)/22:5(7Z,10Z,13Z,16Z,19Z)) + Water => DG(18:3(9Z,12Z,15Z)/22:5(7Z,10Z,13Z,16Z,19Z)/0:0) + Phosphate; enzyme: Phosphatidate phosphatase
5. DG(18:3(9Z,12Z,15Z)/22:5(7Z,10Z,13Z,16Z,19Z)/0:0) + α-Linolenoyl-CoA => TG(18:3(9Z,12Z,15Z)/22:5(7Z,10Z,13Z,16Z,19Z)/18:3(9Z,12Z,15Z)) + Coenzyme A; enzyme: Diacylglycerol O-acyltransferase

Proteins
Glycerol-3-phosphate dehydrogenase [NAD(+)], cytoplasmic (GPD1, Q5EA88)

Metabolites
Clupanodonoyl-CoA; Coenzyme A; DG(18:3(9Z,12Z,15Z)/22:5(7Z,10Z,13Z,16Z,19Z)/0:0); Dihydroxyacetone phosphate; Glycerol 3-phosphate; Hydrogen Ion; LysoPA(18:3(9Z,12Z,15Z)/0:0); NAD; NADH; PA(18:3(9Z,12Z,15Z)/22:5(7Z,10Z,13Z,16Z,19Z)); Phosphate; TG(18:3(9Z,12Z,15Z)/22:5(7Z,10Z,13Z,16Z,19Z)/18:3(9Z,12Z,15Z)); Water; α-Linolenoyl-CoA

References
PMID 16305752, PMID 16276094, PMID 11860120, PMID 19393038, PMID 11827942, PMID 12077321